# Biosynthesis of secondary metabolites - Duganella dendranthematis (part 3 of 3)
KEGG pathway dug01110
Organism: Duganella dendranthematis (Prokaryotes > Bacteria > Betaproteobacteria > Duganella)
Genes are placed on KEGG's reference pathway by orthology. The organism may not use every step.

Further reactions
* Phosphatidylcholine <=> (9Z,12Z,15Z)-Octadecatrienoic acid. Phosphatidylcholine + H2O <=> 1-Acyl-sn-glycero-3-phosphocholine + (9Z,12Z,15Z)-Octadecatrienoic acid (R07859, EC 3.1.1.4). Catalysed by phospholipase A1/A2: HH213_25525.
* Phosphatidylcholine <=> (9Z,12Z,15Z)-Octadecatrienoic acid. Phosphatidylcholine + H2O <=> 2-Acyl-sn-glycero-3-phosphocholine + (9Z,12Z,15Z)-Octadecatrienoic acid (R07860, EC 3.1.1.32). Catalysed by phospholipase A1/A2: HH213_25525.
* Phosphatidylethanolamine <=> 1,2-Diacyl-sn-glycerol. Phosphatidylethanolamine + H2O <=> 1,2-Diacyl-sn-glycerol + Ethanolamine phosphate (R02052, EC 3.1.4.3). Catalysed by phospholipase C: HH213_21690.
* ADP <=> ATP. ATP + NDP <=> ADP + Nucleoside triphosphate (R00331, EC 2.7.4.6). Catalysed by nucleoside-diphosphate kinase: ndk (HH213_02400).
* L-Glutamate 5-semialdehyde <=> L-Glutamyl 5-phosphate. L-Glutamate 5-semialdehyde + Orthophosphate + NADP+ <=> L-Glutamyl 5-phosphate + NADPH + H+ (R03313, EC 1.2.1.41). Catalysed by glutamate-5-semialdehyde dehydrogenase: HH213_08700.
* N-Acetyl-L-glutamate 5-semialdehyde <=> N-Acetyl-L-glutamate 5-phosphate. N-Acetyl-L-glutamate 5-semialdehyde + Orthophosphate + NADP+ <=> N-Acetyl-L-glutamate 5-phosphate + NADPH + H+ (R03443, EC 1.2.1.38). Catalysed by N-acetyl-gamma-glutamyl-phosphate reductase: HH213_15510.
* S-Adenosylmethioninamine + Putrescine <=> Spermidine. S-Adenosylmethioninamine + Putrescine <=> 5'-Methylthioadenosine + Spermidine (R01920, EC 2.5.1.16). Catalysed by spermidine synthase: HH213_11435, HH213_21385.
* sn-Glycerol 3-phosphate <=> Glycerone phosphate. sn-Glycerol 3-phosphate + NAD+ <=> Glycerone phosphate + NADH + H+ (R00842, EC 1.1.1.94). Catalysed by glycerol-3-phosphate dehydrogenase (NAD(P)+): HH213_12365.
* sn-Glycerol 3-phosphate <=> Glycerone phosphate. sn-Glycerol 3-phosphate + NADP+ <=> Glycerone phosphate + NADPH + H+ (R00844, EC 1.1.1.94). Catalysed by glycerol-3-phosphate dehydrogenase (NAD(P)+): HH213_12365.
* sn-Glycerol 3-phosphate <=> Glycerone phosphate. sn-Glycerol 3-phosphate + FAD <=> Glycerone phosphate + FADH2 (R00848, EC 1.1.5.3). Catalysed by glycerol-3-phosphate dehydrogenase: HH213_00995, glpD (HH213_24345).
* sn-Glycerol 3-phosphate <=> 1-Acyl-sn-glycerol 3-phosphate. Acyl phosphate + sn-Glycerol 3-phosphate <=> 1-Acyl-sn-glycerol 3-phosphate + Orthophosphate (R12241, EC 2.3.1.275). Catalysed by acyl phosphate:glycerol-3-phosphate acyltransferase: plsY (HH213_06205).
* D-Ribulose 5-phosphate <=> D-Xylulose 5-phosphate (R01529, EC 5.1.3.1). Catalysed by ribulose-phosphate 3-epimerase: rpe (HH213_14655).
* 2-Polyprenyl-6-methoxyphenol <=> 2-Polyprenyl-6-methoxy-1,4-benzoquinone. 2-Polyprenyl-6-methoxyphenol + Oxygen <=> 2-Polyprenyl-6-methoxy-1,4-benzoquinone + H2O (R08773, EC 1.14.13.-). Catalysed by 2-octaprenyl-6-methoxyphenol hydroxylase: HH213_08820.
* 2-Polyprenyl-6-methoxy-1,4-benzoquinone <=> 2-Polyprenyl-3-methyl-6-methoxy-1,4-benzoquinone. 2-Polyprenyl-6-methoxy-1,4-benzoquinone + S-Adenosyl-L-methionine <=> 2-Polyprenyl-3-methyl-6-methoxy-1,4-benzoquinone + S-Adenosyl-L-homocysteine (R08774). Catalysed by demethylmenaquinone methyltransferase / 2-methoxy-6-polyprenyl-1,4-benzoquinol methylase: ubiE.
* 2-Polyprenyl-3-methyl-6-methoxy-1,4-benzoquinone <=> 2-Polyprenyl-3-methyl-5-hydroxy-6-methoxy-1,4-benzoquinone. 2-Polyprenyl-3-methyl-6-methoxy-1,4-benzoquinone + Reduced acceptor + Oxygen <=> 2-Polyprenyl-3-methyl-5-hydroxy-6-methoxy-1,4-benzoquinone + Acceptor + H2O (R08775, EC 1.14.13.-). Catalysed by 3-demethoxyubiquinol 3-hydroxylase: coq7.
* D-Fructose 6-phosphate <=> D-Fructose 1,6-bisphosphate. ATP + D-Fructose 6-phosphate <=> ADP + D-Fructose 1,6-bisphosphate (R00756, EC 2.7.1.11). Catalysed by ATP-dependent phosphofructokinase / diphosphate-dependent phosphofructokinase: HH213_07865.
* D-Fructose 1,6-bisphosphate <=> Glycerone phosphate + D-Glyceraldehyde 3-phosphate (R01068, EC 4.1.2.13). Catalysed by fructose-bisphosphate aldolase, class II: HH213_07735.
* D-Glyceraldehyde 3-phosphate <=> Glycerone phosphate (R01015, EC 5.3.1.1). Catalysed by triosephosphate isomerase (TIM): HH213_01580.
* D-Glyceraldehyde 3-phosphate <=> 3-Phospho-D-glyceroyl phosphate. D-Glyceraldehyde 3-phosphate + Orthophosphate + NAD+ <=> 3-Phospho-D-glyceroyl phosphate + NADH + H+ (R01061, EC 1.2.1.12). Catalysed by glyceraldehyde 3-phosphate dehydrogenase (phosphorylating): gap (HH213_17595).
* D-Glyceraldehyde 3-phosphate + D-Fructose 6-phosphate <=> D-Erythrose 4-phosphate + D-Xylulose 5-phosphate. D-Fructose 6-phosphate + D-Glyceraldehyde 3-phosphate <=> D-Erythrose 4-phosphate + D-Xylulose 5-phosphate (R01067, EC 2.2.1.1). Catalysed by transketolase: tkt (HH213_07930), tkt (HH213_17590).
* D-Glyceraldehyde 3-phosphate + Sedoheptulose 7-phosphate <=> D-Xylulose 5-phosphate + D-Ribose 5-phosphate. Sedoheptulose 7-phosphate + D-Glyceraldehyde 3-phosphate <=> D-Ribose 5-phosphate + D-Xylulose 5-phosphate (R01641, EC 2.2.1.1). Catalysed by transketolase: tkt.
* D-Ribose 5-phosphate <=> 5-Phospho-alpha-D-ribose 1-diphosphate. ATP + D-Ribose 5-phosphate <=> AMP + 5-Phospho-alpha-D-ribose 1-diphosphate (R01049, EC 2.7.6.1). Catalysed by ribose-phosphate pyrophosphokinase: HH213_13515.
* D-Ribose 5-phosphate <=> D-Ribulose 5-phosphate (R01056, EC 5.3.1.6). Catalysed by ribose 5-phosphate isomerase A: rpiA (HH213_03880).
* D-Glyceraldehyde 3-phosphate + Sedoheptulose 7-phosphate <=> D-Erythrose 4-phosphate + D-Fructose 6-phosphate. Sedoheptulose 7-phosphate + D-Glyceraldehyde 3-phosphate <=> D-Erythrose 4-phosphate + D-Fructose 6-phosphate (R08575, EC 2.2.1.2). Catalysed by transaldolase: tal (HH213_04035), tal (HH213_07935).
* D-Fructose 6-phosphate <=> D-Fructose 1,6-bisphosphate. D-Fructose 1,6-bisphosphate + H2O <=> D-Fructose 6-phosphate + Orthophosphate (R00762, EC 3.1.3.11). Catalysed by fructose-1,6-bisphosphatase I: HH213_05605.
* D-Fructose 6-phosphate <=> D-Fructose 1,6-bisphosphate. Diphosphate + D-Fructose 6-phosphate <=> Orthophosphate + D-Fructose 1,6-bisphosphate (R00764, EC 2.7.1.90). Catalysed by ATP-dependent phosphofructokinase / diphosphate-dependent phosphofructokinase: HH213_07865.
* L-2-Aminoadipate <=> 2-Oxoadipate. L-2-Aminoadipate + 2-Oxoglutarate <=> 2-Oxoadipate + L-Glutamate (R01939, EC 2.6.1.39). Catalysed by 2-aminoadipate transaminase: HH213_00950.
* 2-Oxoadipate <=> Glutaryl-CoA. 2-Oxoadipate + CoA + NAD+ <=> Glutaryl-CoA + CO2 + NADH + H+ (R01933, EC 1.2.1.-). Catalysed by dihydrolipoyl dehydrogenase: lpdA, HH213_10245; 2-oxoglutarate dehydrogenase E2 component (dihydrolipoamide succinyltransferase): odhB.
* Glutaryl-CoA <=> Crotonoyl-CoA. Glutaryl-CoA + Electron-transferring flavoprotein <=> Crotonoyl-CoA + Reduced electron-transferring flavoprotein + CO2 (R02488, EC 1.3.8.6). Catalysed by glutaryl-CoA dehydrogenase: HH213_07685.
* Indole <=> L-Tryptophan. L-Serine + Indole <=> L-Tryptophan + H2O (R00674, EC 4.2.1.20). Catalysed by tryptophan synthase alpha chain: HH213_03175; tryptophan synthase beta chain: trpB.
* S-Adenosyl-L-methionine <=> S-Adenosylmethioninamine. S-Adenosyl-L-methionine + H+ <=> S-Adenosylmethioninamine + CO2 (R00178, EC 4.1.1.50). Catalysed by S-adenosylmethionine decarboxylase: speD (HH213_11410).
* L-Arginine <=> Agmatine. L-Arginine <=> Agmatine + CO2 (R00566, EC 4.1.1.19). Catalysed by arginine decarboxylase: HH213_24560.
* Prephenate <=> 3-(4-Hydroxyphenyl)pyruvate. Prephenate + NAD+ <=> 3-(4-Hydroxyphenyl)pyruvate + CO2 + NADH + H+ (R01728, EC 1.3.1.12). Catalysed by prephenate dehydrogenase: HH213_19020.
* Isocitrate <=> Oxalosuccinate. Isocitrate + NADP+ <=> Oxalosuccinate + NADPH + H+ (R01899, EC 1.1.1.42). Catalysed by isocitrate dehydrogenase: icd (HH213_19570), HH213_23845.
* Oxalosuccinate <=> 2-Oxoglutarate. Oxalosuccinate <=> 2-Oxoglutarate + CO2 (R00268, EC 1.1.1.42). Catalysed by isocitrate dehydrogenase: icd, HH213_23845.
* (S)-Malate <=> Oxaloacetate. (S)-Malate + Quinone <=> Oxaloacetate + Hydroquinone (R00361, EC 1.1.5.4). Catalysed by malate dehydrogenase (quinone): mqo (HH213_01340), mqo (HH213_21155).
* (S)-Malate <=> Fumarate. (S)-Malate <=> Fumarate + H2O (R01082, EC 4.2.1.2). Catalysed by fumarate hydratase, class I: HH213_18075; fumarate hydratase, class II: fumC (HH213_01345), fumC (HH213_18845).
* D-Glucose 1-phosphate <=> alpha-D-Glucose 6-phosphate (R00959, EC 5.4.2.2). Catalysed by phosphoglucomutase: HH213_05235; phosphomannomutase / phosphoglucomutase: HH213_06535.
* alpha-D-Glucose 6-phosphate <=> beta-D-Glucose 6-phosphate (R02739, EC 5.1.3.15, 5.3.1.9). Catalysed by glucose-6-phosphate 1-epimerase: HH213_06300; glucose-6-phosphate isomerase: pgi (HH213_03945).
* beta-D-Glucose 6-phosphate <=> D-Glucono-1,5-lactone 6-phosphate. beta-D-Glucose 6-phosphate + NADP+ <=> D-Glucono-1,5-lactone 6-phosphate + NADPH + H+ (R02736, EC 1.1.1.363, 1.1.1.49). Catalysed by glucose-6-phosphate 1-dehydrogenase: zwf (HH213_04010).
* D-Glucono-1,5-lactone 6-phosphate <=> 6-Phospho-D-gluconate. D-Glucono-1,5-lactone 6-phosphate + H2O <=> 6-Phospho-D-gluconate (R02035, EC 3.1.1.31). Catalysed by 6-phosphogluconolactonase: HH213_15535.
* 6-Phospho-D-gluconate <=> D-Ribulose 5-phosphate. 6-Phospho-D-gluconate + NADP+ <=> D-Ribulose 5-phosphate + CO2 + NADPH + H+ (R01528, EC 1.1.1.44). Catalysed by 6-phosphogluconate dehydrogenase: gnd (HH213_07945).
* 6-Phospho-D-gluconate <=> D-Ribulose 5-phosphate. 6-Phospho-D-gluconate + NAD+ <=> D-Ribulose 5-phosphate + CO2 + NADH + H+ (R10221, EC 1.1.1.343). Catalysed by 6-phosphogluconate dehydrogenase: gnd.
* beta-D-Glucose 6-phosphate <=> D-Glucono-1,5-lactone 6-phosphate. beta-D-Glucose 6-phosphate + NAD+ <=> D-Glucono-1,5-lactone 6-phosphate + NADH + H+ (R10907, EC 1.1.1.363). Catalysed by glucose-6-phosphate 1-dehydrogenase: zwf.
* alpha-D-Glucose 6-phosphate <=> beta-D-Fructose 6-phosphate (R02740, EC 5.3.1.9). Catalysed by glucose-6-phosphate isomerase: pgi.
* alpha-D-Glucose 6-phosphate <=> D-Fructose 6-phosphate (R13199, EC 5.3.1.9). Catalysed by glucose-6-phosphate isomerase: pgi.
* D-Glucose 1-phosphate <=> D-Glucose 6-phosphate (R08639, EC 5.4.2.2). Catalysed by phosphoglucomutase: HH213_05235; phosphomannomutase / phosphoglucomutase: HH213_06535.
* D-Glucose 6-phosphate <=> D-Glucose. ATP + D-Glucose <=> ADP + D-Glucose 6-phosphate (R00299, EC 2.7.1.2). Catalysed by glucokinase: HH213_05175, HH213_17675, glk (HH213_19250).
* D-Glucono-1,5-lactone <=> D-Gluconic acid. D-Glucono-1,5-lactone + H2O <=> D-Gluconic acid (R01519, EC 3.1.1.17). Catalysed by gluconolactonase: HH213_09440.
* D-Gluconic acid <=> 6-Phospho-D-gluconate. ATP + D-Gluconic acid <=> ADP + 6-Phospho-D-gluconate (R01737, EC 2.7.1.12). Catalysed by gluconokinase: HH213_27185, HH213_29485.
* D-Glucose 6-phosphate <=> D-Fructose 6-phosphate (R00771, EC 5.3.1.9). Catalysed by glucose-6-phosphate isomerase: pgi.
* 1D-myo-Inositol 3-phosphate <=> myo-Inositol. 1D-myo-Inositol 3-phosphate + H2O <=> myo-Inositol + Orthophosphate (R01187, EC 3.1.3.25). Catalysed by myo-inositol-1(or 4)-monophosphatase: HH213_11000, HH213_20850, HH213_20985.
* Starch <=> Maltose + Dextrin. Starch <=> Dextrin + Maltose (R02112, EC 3.2.1.1). Catalysed by alpha-amylase: HH213_05230.
* Maltodextrin <=> Maltose. Maltodextrin + H2O <=> Maltose (R11262, EC 3.2.1.1). Catalysed by alpha-amylase: HH213_05230.
* alpha,alpha-Trehalose <=> D-Glucose. alpha,alpha-Trehalose + Orthophosphate <=> D-Glucose + beta-D-Glucose 1-phosphate (R02727, EC 2.4.1.64). Catalysed by alpha,alpha-trehalose phosphorylase: HH213_12155.
* L-Homoserine <=> O-Succinyl-L-homoserine. Succinyl-CoA + L-Homoserine <=> CoA + O-Succinyl-L-homoserine (R01777, EC 2.3.1.46). Catalysed by homoserine O-acetyltransferase/O-succinyltransferase: HH213_15040.
* Succinate <=> Succinyl-CoA. ATP + Succinate + CoA <=> ADP + Orthophosphate + Succinyl-CoA (R00405, EC 6.2.1.5). Catalysed by succinyl-CoA synthetase alpha subunit: sucD (HH213_07815); succinyl-CoA synthetase beta subunit: sucC (HH213_07820).
* Succinate <=> Fumarate. Quinone + Succinate <=> Hydroquinone + Fumarate (R02164, EC 1.3.5.1). Catalysed by succinate dehydrogenase flavoprotein subunit: HH213_02565; succinate dehydrogenase iron-sulfur subunit: HH213_02560; succinate dehydrogenase cytochrome b subunit: sdhC (HH213_02575); succinate dehydrogenase membrane anchor subunit: sdhD (HH213_02570), HH213_29330.
* Succinate <=> Succinyl-CoA. Succinyl-CoA + Acetate <=> Acetyl-CoA + Succinate (R10343, EC 2.8.3.18). Catalysed by succinyl-CoA:acetate CoA-transferase: HH213_02640.
* L-Threonine <=> Glycine. L-Threonine <=> Glycine + Acetaldehyde (R00751, EC 4.1.2.48). Catalysed by threonine aldolase: ltaE (HH213_01990).
* L-Threonine <=> 2-Oxobutanoate. L-Threonine <=> 2-Oxobutanoate + Ammonia (R00996, EC 4.3.1.19). Catalysed by threonine dehydratase: ilvA.
* Penicillin <=> 6-Aminopenicillanate. Penicillin + H2O <=> Carboxylate + 6-Aminopenicillanate (R02170, EC 3.5.1.11). Catalysed by penicillin G amidase: HH213_28830.
* Penicillin <=> Penicilloic acid. Penicillin + H2O <=> Penicilloic acid (R06363, EC 3.5.2.6). Catalysed by beta-lactamase class A: bla (HH213_29015).
* Fe-coproporphyrin III <=> Coproporphyrin III. Fe-coproporphyrin III + 2 H+ <=> Coproporphyrin III + Fe2+ (R11329, EC 4.99.1.9). Catalysed by protoporphyrin/coproporphyrin ferrochelatase: HH213_08110.
* Aminofructose 6-phosphate <=> Iminoerythrose 4-phosphate. Aminofructose 6-phosphate + D-Ribose 5-phosphate <=> Iminoerythrose 4-phosphate + Sedoheptulose 7-phosphate (R06590, EC 2.2.1.1). Catalysed by transketolase: tkt.
* AMP <=> ADP. ATP + AMP <=> 2 ADP (R00127, EC 2.7.4.3). Catalysed by adenylate kinase: adk (HH213_19290).
* IMP <=> 1-(5'-Phosphoribosyl)-5-formamido-4-imidazolecarboxamide. IMP + H2O <=> 1-(5'-Phosphoribosyl)-5-formamido-4-imidazolecarboxamide (R01127, EC 3.5.4.10). Catalysed by phosphoribosylaminoimidazolecarboxamide formyltransferase / IMP cyclohydrolase: purH (HH213_15660).
* IMP <=> Xanthosine 5'-phosphate. IMP + NAD+ + H2O <=> Xanthosine 5'-phosphate + NADH + H+ (R01130, EC 1.1.1.205). Catalysed by IMP dehydrogenase: guaB (HH213_27150).
* Xanthosine 5'-phosphate <=> Xanthine. Xanthosine 5'-phosphate + Diphosphate <=> Xanthine + 5-Phospho-alpha-D-ribose 1-diphosphate (R02142, EC 2.4.2.8). Catalysed by hypoxanthine phosphoribosyltransferase: HH213_11565.
* Xanthosine 5'-phosphate <=> Xanthosine. Xanthosine 5'-phosphate + H2O <=> Xanthosine + Orthophosphate (R02719, EC 3.1.3.5). Catalysed by 5'-nucleotidase: HH213_16610, HH213_24305; 5'/3'-nucleotidase: surE (HH213_02445).
* Xanthosine <=> Xanthine. Xanthosine + Orthophosphate <=> Xanthine + alpha-D-Ribose 1-phosphate (R02297, EC 2.4.2.1). Catalysed by purine-nucleoside phosphorylase: xapA (HH213_16720); purine/pyrimidine-nucleoside phosphorylase: HH213_19890.
* L-Asparagine <=> L-Aspartate. L-Asparagine + H2O <=> L-Aspartate + Ammonia (R00485, EC 3.5.1.1). Catalysed by L-asparaginase: HH213_10060; L-asparaginase / beta-aspartyl-peptidase: HH213_22610.
* Sulfate <=> Adenylyl sulfate. ATP + Sulfate <=> Diphosphate + Adenylyl sulfate (R00529, EC 2.7.7.4). Catalysed by sulfate adenylyltransferase subunit 1: HH213_19775; sulfate adenylyltransferase subunit 2: cysD (HH213_19780).
* Ethanol <=> Acetaldehyde. Ethanol + NADP+ <=> Acetaldehyde + NADPH + H+ (R00746, EC 1.1.1.2). Catalysed by alcohol dehydrogenase (NADP+): HH213_17105.
* Ethanol <=> Acetaldehyde. Ethanol + NAD+ <=> Acetaldehyde + NADH + H+ (R00754, EC 1.1.1.1). Catalysed by S-(hydroxymethyl)glutathione dehydrogenase / alcohol dehydrogenase: HH213_15805, HH213_25935.
* 5-Phosphoribosylamine <=> 5-Phospho-alpha-D-ribose 1-diphosphate. 5-Phosphoribosylamine + Diphosphate + L-Glutamate <=> L-Glutamine + 5-Phospho-alpha-D-ribose 1-diphosphate + H2O (R01072, EC 2.4.2.14). Catalysed by amidophosphoribosyltransferase: purF (HH213_03150).
* Butanoyl-CoA <=> Crotonoyl-CoA. Butanoyl-CoA + FAD <=> FADH2 + Crotonoyl-CoA (R01175, EC 1.3.8.1, 1.3.8.7). Catalysed by butyryl-CoA dehydrogenase: HH213_10490; acyl-CoA dehydrogenase: HH213_16915.
* alpha-D-Glucose <=> beta-D-Glucose (R01602, EC 5.1.3.3). Catalysed by aldose 1-epimerase: HH213_06410, HH213_28935.
* beta-D-Glucose <=> beta-D-Glucose 6-phosphate. ATP + beta-D-Glucose <=> ADP + beta-D-Glucose 6-phosphate (R01600, EC 2.7.1.2). Catalysed by glucokinase: HH213_05175, HH213_17675, glk.
* Apo-[acyl-carrier protein] <=> Acyl-carrier protein. CoA + Apo-[acyl-carrier protein] <=> Adenosine 3',5'-bisphosphate + Acyl-carrier protein (R01625, EC 2.7.8.7). Catalysed by holo-[acyl-carrier protein] synthase: HH213_00310.
* alpha-D-Glucose <=> alpha-D-Glucose 6-phosphate. ATP + alpha-D-Glucose <=> ADP + alpha-D-Glucose 6-phosphate (R01786, EC 2.7.1.2). Catalysed by glucokinase: HH213_05175, HH213_17675, glk.
* Bilirubin beta-diglucuronide <=> D-Urobilinogen. Bilirubin beta-diglucuronide + 2 H2O + 3 Reduced acceptor <=> D-Urobilinogen + 2 D-Glucuronate + 3 Acceptor (R04979, EC 3.2.1.31). Catalysed by beta-glucuronidase: HH213_08310.
* Prunasin <=> Mandelonitrile. Prunasin + H2O <=> Mandelonitrile + D-Glucose (R02558, EC 3.2.1.21). Catalysed by beta-glucosidase: HH213_01685, HH213_02700, HH213_08305, HH213_27200; beta-glucosidase: HH213_02280, HH213_02705, HH213_08385, HH213_24165.
* Long-chain acyl-CoA <=> Long-chain alcohol. Long-chain acyl-CoA + 2 NADPH + 2 H+ <=> Long-chain alcohol + 2 NADP+ + CoA (R10104, EC 1.2.1.84). Catalysed by alcohol-forming fatty acyl-CoA reductase: HH213_26305.
* Prunasin <=> Amygdalin. Prunasin + D-Glucose <=> Amygdalin + H2O (R02985, EC 3.2.1.21). Catalysed by beta-glucosidase: HH213_01685, HH213_02700, HH213_08305, HH213_27200; beta-glucosidase: HH213_02280, HH213_02705, HH213_08385, HH213_24165.
* (S)-3-Hydroxybutanoyl-CoA <=> Crotonoyl-CoA. (S)-3-Hydroxybutanoyl-CoA <=> Crotonoyl-CoA + H2O (R03026, EC 4.2.1.150). Catalysed by short-chain-enoyl-CoA hydratase: HH213_24685.
* (S)-2-Methylbutanoyl-CoA <=> 2-Methylbut-2-enoyl-CoA. (S)-2-Methylbutanoyl-CoA + Acceptor <=> 2-Methylbut-2-enoyl-CoA + Reduced acceptor (R03172, EC 1.3.8.1, 1.3.8.7). Catalysed by butyryl-CoA dehydrogenase: HH213_10490; acyl-CoA dehydrogenase: HH213_16915.
* (S,S)-Butane-2,3-diol <=> (S)-Acetoin. (S,S)-Butane-2,3-diol + NAD+ <=> (S)-Acetoin + NADH + H+ (R03707, EC 1.1.1.76). Catalysed by meso-butanediol dehydrogenase / (S,S)-butanediol dehydrogenase / diacetyl reductase: HH213_00030.
* 5-Phosphoribosylamine <=> 5'-Phosphoribosylglycinamide. ATP + 5-Phosphoribosylamine + Glycine <=> ADP + Orthophosphate + 5'-Phosphoribosylglycinamide (R04144, EC 6.3.4.13). Catalysed by phosphoribosylamine---glycine ligase: purD (HH213_05660).
* 5'-Phosphoribosylglycinamide <=> 5'-Phosphoribosyl-N-formylglycinamide. 10-Formyltetrahydrofolate + 5'-Phosphoribosylglycinamide <=> Tetrahydrofolate + 5'-Phosphoribosyl-N-formylglycinamide (R04325, EC 2.1.2.2). Catalysed by phosphoribosylglycinamide formyltransferase 1: HH213_04795.
* 5'-Phosphoribosyl-N-formylglycinamide <=> 2-(Formamido)-N1-(5'-phosphoribosyl)acetamidine. ATP + 5'-Phosphoribosyl-N-formylglycinamide + L-Glutamine + H2O <=> ADP + Orthophosphate + 2-(Formamido)-N1-(5'-phosphoribosyl)acetamidine + L-Glutamate (R04463, EC 6.3.5.3). Catalysed by phosphoribosylformylglycinamidine synthase: purL (HH213_25275).
* 2-(Formamido)-N1-(5'-phosphoribosyl)acetamidine <=> Aminoimidazole ribotide. ATP + 2-(Formamido)-N1-(5'-phosphoribosyl)acetamidine <=> ADP + Orthophosphate + Aminoimidazole ribotide (R04208, EC 6.3.3.1). Catalysed by phosphoribosylformylglycinamidine cyclo-ligase: purM (HH213_07895).
* Aminoimidazole ribotide <=> 5-Carboxyamino-1-(5-phospho-D-ribosyl)imidazole. ATP + Aminoimidazole ribotide + HCO3- <=> ADP + Orthophosphate + 5-Carboxyamino-1-(5-phospho-D-ribosyl)imidazole (R07404, EC 6.3.4.18). Catalysed by 5-(carboxyamino)imidazole ribonucleotide synthase: HH213_07720.
* 5-Carboxyamino-1-(5-phospho-D-ribosyl)imidazole <=> 1-(5-Phospho-D-ribosyl)-5-amino-4-imidazolecarboxylate (R07405, EC 5.4.99.18). Catalysed by 5-(carboxyamino)imidazole ribonucleotide mutase: purE (HH213_07725).
* 1-(5-Phospho-D-ribosyl)-5-amino-4-imidazolecarboxylate <=> 1-(5'-Phosphoribosyl)-5-amino-4-(N-succinocarboxamide)-imidazole. ATP + 1-(5-Phospho-D-ribosyl)-5-amino-4-imidazolecarboxylate + L-Aspartate <=> ADP + Orthophosphate + 1-(5'-Phosphoribosyl)-5-amino-4-(N-succinocarboxamide)-imidazole (R04591, EC 6.3.2.6). Catalysed by phosphoribosylaminoimidazole-succinocarboxamide synthase: HH213_07730.
* 1-(5'-Phosphoribosyl)-5-amino-4-(N-succinocarboxamide)-imidazole <=> 1-(5'-Phosphoribosyl)-5-amino-4-imidazolecarboxamide. 1-(5'-Phosphoribosyl)-5-amino-4-(N-succinocarboxamide)-imidazole <=> Fumarate + 1-(5'-Phosphoribosyl)-5-amino-4-imidazolecarboxamide (R04559, EC 4.3.2.2). Catalysed by adenylosuccinate lyase: purB (HH213_08925).
* 1-(5'-Phosphoribosyl)-5-amino-4-imidazolecarboxamide <=> 1-(5'-Phosphoribosyl)-5-formamido-4-imidazolecarboxamide. 10-Formyltetrahydrofolate + 1-(5'-Phosphoribosyl)-5-amino-4-imidazolecarboxamide <=> Tetrahydrofolate + 1-(5'-Phosphoribosyl)-5-formamido-4-imidazolecarboxamide (R04560, EC 2.1.2.3). Catalysed by phosphoribosylaminoimidazolecarboxamide formyltransferase / IMP cyclohydrolase: purH.
* 5'-Phosphoribosylglycinamide <=> 5'-Phosphoribosyl-N-formylglycinamide. Formate + ATP + 5'-Phosphoribosylglycinamide <=> ADP + Orthophosphate + 5'-Phosphoribosyl-N-formylglycinamide (R06974, EC 6.3.1.21). Catalysed by phosphoribosylglycinamide formyltransferase 2: purT (HH213_25650).
* 2-Octaprenyl-6-methoxy-1,4-benzoquinone <=> 2-Octaprenyl-3-methyl-6-methoxy-1,4-benzoquinone. 2-Octaprenyl-6-methoxy-1,4-benzoquinone + S-Adenosyl-L-methionine <=> 2-Octaprenyl-3-methyl-6-methoxy-1,4-benzoquinone + S-Adenosyl-L-homocysteine (R04990). Catalysed by demethylmenaquinone methyltransferase / 2-methoxy-6-polyprenyl-1,4-benzoquinol methylase: ubiE.
* 2-Octaprenyl-3-methyl-5-hydroxy-6-methoxy-1,4-benzoquinone <=> Ubiquinone-8. 2-Octaprenyl-3-methyl-5-hydroxy-6-methoxy-1,4-benzoquinone + S-Adenosyl-L-methionine <=> Ubiquinone-8 + S-Adenosyl-L-homocysteine (R05614, EC 2.1.1.64). Catalysed by 2-polyprenyl-6-hydroxyphenyl methylase / 3-demethylubiquinone-9 3-methyltransferase: ubiG.
* Lathosterol <=> 7-Dehydrocholesterol. Lathosterol + 2 Ferrocytochrome b5 + Oxygen + 2 H+ <=> 7-Dehydrocholesterol + 2 Ferricytochrome b5 + 2 H2O (R07215, EC 1.14.19.20). Catalysed by Delta7-sterol 5-desaturase: HH213_24600.
* Ethanol <=> Acetaldehyde. Ethanol + Ubiquinone <=> Acetaldehyde + Ubiquinol (R09479, EC 1.1.5.5). Catalysed by alcohol dehydrogenase (quinone), cytochrome c subunit: HH213_12005, HH213_17355.
* meso-2,3-Butanediol <=> (R)-Acetoin. meso-2,3-Butanediol + NAD+ <=> (R)-Acetoin + NADH + H+ (R10505, EC 1.1.1.-). Catalysed by meso-butanediol dehydrogenase / (S,S)-butanediol dehydrogenase / diacetyl reductase: HH213_00030.
* UDP-glucose <=> D-Glucose 1-phosphate. UTP + D-Glucose 1-phosphate <=> Diphosphate + UDP-glucose (R00289, EC 2.7.7.9). Catalysed by UTP--glucose-1-phosphate uridylyltransferase: galU (HH213_27505); UTP---glucose-1-phosphate uridylyltransferase: HH213_19530.
* D-Fructose <=> D-Fructose 6-phosphate. ATP + D-Fructose <=> ADP + D-Fructose 6-phosphate (R00760, EC 2.7.1.4). Catalysed by fructokinase: HH213_01705.
* Sucrose <=> D-Fructose. Sucrose + H2O <=> D-Fructose + D-Glucose (R00801, EC 3.2.1.20). Catalysed by alpha-glucosidase: HH213_05180, HH213_08225, HH213_09765, HH213_28910.
* Prephytoene diphosphate <=> all-trans-Phytoene + Diphosphate (R07270, EC 2.5.1.32). Catalysed by 15-cis-phytoene synthase: hpnD.
* Episterol + 2 Ferrocytochrome b5 + Oxygen + 2 H+ <=> 5,7,24(28)-Ergostatrienol + 2 Ferricytochrome b5 + 2 H2O (R07505). Catalysed by Delta7-sterol 5-desaturase: HH213_24600.
* Enzyme N6-(dihydrolipoyl)lysine + NAD+ <=> Enzyme N6-(lipoyl)lysine + NADH + H+ (R07618, EC 1.8.1.4). Catalysed by dihydrolipoyl dehydrogenase: lpdA, HH213_10245.

Other genes on the map
* HH213_29690: sterol-binding protein [K24843]

Modules complete in this genome
* Cysteine biosynthesis, serine => cysteine (M00021)
* Shikimate pathway, phosphoenolpyruvate + erythrose-4P => chorismate (M00022)
* Tryptophan biosynthesis, chorismate => tryptophan (M00023)
* Phenylalanine biosynthesis, chorismate => phenylpyruvate => phenylalanine (M00024)
* Riboflavin biosynthesis, plants and bacteria, GTP => riboflavin/FMN/FAD (M00125)
* Histidine biosynthesis, PRPP => histidine (M00026)
* Glyoxylate cycle (M00012)
* Ubiquinone biosynthesis, prokaryotes, chorismate (+ polyprenyl-PP) => ubiquinol (M00117)
* Threonine biosynthesis, aspartate => homoserine => threonine (M00018)
* Heme biosynthesis, plants and bacteria, glutamate => heme (M00121)
* Leucine biosynthesis, 2-oxoisovalerate => 2-oxoisocaproate (M00432)
* dTDP-L-Rha biosynthesis, Glc-1P => dTDP-L-Rha (M00793)
* Ubiquinone biosynthesis, O2-independent, prokaryotes, chorismate (+ polyprenyl-PP) => ubiquinol (M00989)
